# Biosynthesis of nucleotide sugars - Methylobacterium brachiatum
KEGG pathway mbrc01250
Organism: Methylobacterium brachiatum (Prokaryotes > Bacteria > Alphaproteobacteria > Methylobacterium)
The steps and any description are KEGG's general ones. This genome's genes are matched to them by orthology.
Only part of this genome's gene assignments is listed here.
Class: Pathway map

[UDP-MurNAc biosynthesis, Fru-6P => UDP-MurNAc (module M00995, complete in this genome)]
Step 1: D-Fructose 6-phosphate => D-Glucosamine 6-phosphate. L-Glutamine + D-Fructose 6-phosphate <=> L-Glutamate + D-Glucosamine 6-phosphate (R00768, EC 2.6.1.16). Catalysed by glutamine---fructose-6-phosphate transaminase (isomerizing): glmS (EBB05_01980).
Step 2: D-Glucosamine 6-phosphate => alpha-D-Glucosamine 1-phosphate. Reaction R02060.
Step 3: alpha-D-Glucosamine 1-phosphate => N-Acetyl-alpha-D-glucosamine 1-phosphate. Acetyl-CoA + alpha-D-Glucosamine 1-phosphate <=> CoA + N-Acetyl-alpha-D-glucosamine 1-phosphate (R05332, EC 2.3.1.157). Catalysed by bifunctional UDP-N-acetylglucosamine pyrophosphorylase / glucosamine-1-phosphate N-acetyltransferase: glmU (EBB05_01965).
Step 4: N-Acetyl-alpha-D-glucosamine 1-phosphate => UDP-N-acetyl-alpha-D-glucosamine. UTP + N-Acetyl-alpha-D-glucosamine 1-phosphate <=> Diphosphate + UDP-N-acetyl-alpha-D-glucosamine (R00416, EC 2.7.7.23). Catalysed by bifunctional UDP-N-acetylglucosamine pyrophosphorylase / glucosamine-1-phosphate N-acetyltransferase: glmU.
Step 5: UDP-N-acetyl-alpha-D-glucosamine => UDP-N-acetyl-3-(1-carboxyvinyl)-D-glucosamine. Phosphoenolpyruvate + UDP-N-acetyl-alpha-D-glucosamine <=> UDP-N-acetyl-3-(1-carboxyvinyl)-D-glucosamine + Orthophosphate (R00660, EC 2.5.1.7). Catalysed by UDP-N-acetylglucosamine 1-carboxyvinyltransferase: murA (EBB05_17850).
Step 6: UDP-N-acetyl-3-(1-carboxyvinyl)-D-glucosamine => UDP-N-acetylmuramate. Reaction R03191 or R03192.

[Further reactions]
- dTDP-glucose => dTDP-4-oxo-6-deoxy-D-glucose. dTDP-glucose <=> dTDP-4-oxo-6-deoxy-D-glucose + H2O (R06513, EC 4.2.1.46). Catalysed by dTDP-glucose 4,6-dehydratase: rfbB (EBB05_02800).
- GDP-mannose => GDP-4-dehydro-6-deoxy-D-mannose. GDP-mannose <=> GDP-4-dehydro-6-deoxy-D-mannose + H2O (R00888, EC 4.2.1.47). Catalysed by GDPmannose 4,6-dehydratase: gmd (EBB05_00925).

[Modules complete in this genome]
- UDP-GlcNAc biosynthesis, prokaryotes, Fru-6P => UDP-GlcNAc (M00909)
- UDP-MurNAc biosynthesis, Fru-6P => UDP-MurNAc (M00995)
- GDP-D-Rha biosynthesis, GDP-Man => GDP-D-Rha (M01018)
